One subsystem of HOT1A3_2OrMore_nogap_model_SEED_model (wosnat/HOT1A3-model), a genome-scale metabolic model of an organism or community that the file does not name: 6 reactions and 5 genes.
The model file names no subsystems; reactions are grouped by the subsystem or pathway that their identifiers have in BiGG, VMH, KEGG or MetaCyc, so a group may be only a fragment of its pathway.

1. sn-Glycero-3-phosphocholine glycerophosphohydrolase, EC 3.1.4.2, 3.1.4.46
   H2O + Glycerophosphocholine => H+ + Glycerol-3-phosphate + Choline  (cytosol_0)
   Genes: ACZ81_RS05940 or ACZ81_RS02170

2. sn-Glycerol-3-phosphate:(acceptor) 2-oxidoreductase, EC 1.1.5.3, 1.1.99.5
   FAD + H+ + Glycerol-3-phosphate <=> Glycerone-phosphate + FADH2  (cytosol_0)
   Genes: ACZ81_RS01025

3. sn-Glycerol-3-phosphate:NADP+ 2-oxidoreductase, EC 1.1.1.94
   NADP + Glycerol-3-phosphate <=> NADPH + H+ + Glycerone-phosphate  (cytosol_0)
   Genes: ACZ81_RS02135

4. sn-Glycerol-3-phosphate:NAD+ 2-oxidoreductase, EC 1.1.1.8, 1.1.1.94
   NAD + Glycerol-3-phosphate <=> NADH + H+ + Glycerone-phosphate  (cytosol_0)
   Genes: ACZ81_RS02135

5. sn-Glycero-3-phosphoethanolamine glycerophosphohydrolase, EC 3.1.4.2, 3.1.4.46
   H2O + Glycerophosphoethanolamine => H+ + Glycerol-3-phosphate + Aminoethanol  (cytosol_0)
   Genes: ACZ81_RS05940 or ACZ81_RS02170

6. Phsophatidyl-L-serine carboxy-lyase, EC 4.1.1.65
   H+ + ps_BS => CO2 + Phosphatidylethanolamine  (cytosol_0)
   Genes: ACZ81_RS02180

Genes: ACZ81_RS01025, ACZ81_RS02135, ACZ81_RS05940, ACZ81_RS02170, ACZ81_RS02180

Subsystem: Glycerophospholipid metabolism